Reactions with no subsystem in Enterococcus faecalis B2277
Subsystem of AGORA2 Enterococcus faecalis B2277, a genome-scale metabolic model of Enterococcus faecalis B2277, version 2.01. It holds 11 reactions and 10 genes.

1. ATP synthase (four protons for one ATP) (ATPS4), EC 3.6.3.14
   ADP [cytosol] + 4 H+ [extracellular space] + phosphate [cytosol] -> ATP [cytosol] + H2O [cytosol] + 3 H+ [cytosol]
   Genes: unknown gene and SOE_RS15460 and unknown gene and SOE_RS15440 and SOE_RS15445 and SOE_RS15455 and unknown genes and SOE_RS15450
   MetaNetX MNXR81785

2. cytochrome oxidase bd (ubiquinol-8: 2 protons) (CYTBD), EC 1.10.3.14
   2 H+ [cytosol] + 0.5 O2 [cytosol] + Ubiquinol-8 [cytosol] -> H2O [cytosol] + 2 H+ [extracellular space] + Ubiquinone-8 [cytosol]
   Genes: 1157386.3.2062.peg or 1157386.3.2063_17.peg
   MetaNetX MNXR55178

3. frdo (FRDO), EC 1.18.1.2
   Reduced ferredoxin + NADP+ -> Oxidized ferredoxin + H+ + NADPH  (cytosol)

4. hydrogenase (ubiquinone-8: 2 protons) (HYD1), EC 1.12.99.6
   Hydrogen [cytosol] + 2 H+ [cytosol] + Ubiquinone-8 [cytosol] -> 2 H+ [extracellular space] + Ubiquinol-8 [cytosol]
   Genes: unknown genes and SOE_RS13250 and unknown gene
   MetaNetX MNXR69266

5. NADH dehydrogenase (ubiquinone-8 ) (NADH5), EC 1.6.5.3
   H+ + NADH + Ubiquinone-8 -> NAD+ + Ubiquinol-8  (cytosol)
   Genes: SOE_RS13220 or SOE_RS20195
   MetaNetX MNXR83430

6. cytochrome oxidase bd (menaquinol-8: 2 protons) (CYTBD2), EC 1.10.3.12
   2 H+ [cytosol] + Menaquinol 8 [cytosol] + 0.5 O2 [cytosol] -> H2O [cytosol] + 2 H+ [extracellular space] + Menaquinone 8 [cytosol]
   Genes: 1157386.3.2062.peg or 1157386.3.2063_17.peg
   MetaNetX MNXR68616

7. NADH dehydrogenase (menaquinone-8 & 0 protons) (NADH10), EC 1.6.5.3
   H+ + Menaquinone 8 + NADH -> Menaquinol 8 + NAD+  (cytosol)
   Genes: SOE_RS20195 or SOE_RS13220
   MetaNetX MNXR83428

8. Trimethylamine N-oxide reductase (menaquinol 8) (TMAOR1), EC 1.6.6.9
   H+ + Menaquinol 8 + Trimethylamine N-oxide -> H2O + Menaquinone 8 + trimethylamine  (cytosol)
   MetaNetX MNXR26708

9. bio1
   0.0079397 10-Formyltetrahydrofolate + 0.0079397 2-Demethylmenaquinone 8 + 0.0079397 5-Methyltetrahydrofolate + 0.0079397 acyl carrier protein + 0.0018061 Peptidoglycan polymer (n subunits) + 0.0079397 Adenosylcobalamin + 0.0018061 Anteisoheptadecanoyllipoteichoic acid (n=24), linked, unsubstituted + 0.0018061 Anteisoheptadecanoyllipoteichoic acid (n=24), linked, N-acetyl-D-glucosamine + 0.0018061 Anteisoheptadecanoyllipoteichoic acid (n=24), linked, D-alanine substituted + 0.0018061 Anteisoheptadecanoyllipoteichoic acid (n=24), linked, glucose substituted + 0.26756 L-alanine + 0.0079397 S-Adenosyl-L-methionine + 0.1934 L-arginine + 0.14833 L-asparagine + 0.14833 L-aspartate + 41.2914 ATP + 0.0079397 calcium(2+) + 0.0079397 Chloride + 0.0085871 cardiolipin (tetraoctadecanoyl, n-C18:0) + 0.0085871 cardiolipin (14-methyl-hexadecanoyl, anteiso-C17) + 0.0085871 cardiolipin (15-methyl-hexadecanoyl, iso-C17) + 0.0079397 CoA + 0.0079397 Co2+ + 0.026124 CTP + 0.0079397 Cu2+ + 0.056954 L-cysteine + 0.016825 dATP + 0.010052 dCTP + 0.010052 dGTP + DNA replication + 0.016825 dTTP + 0.0079397 FAD + 0.0079397 Fe2+ + 0.0079397 Fe3+ + 0.261 L-glutamine + 0.261 L-glutamate + 0.40933 Glycine + 0.0018061 glycerol teichoic acid (n=45), linked, unsubstituted + 0.0018061 glycerol teichoic acid (n=45), linked, D-ala substituted + 0.0018061 glycerol teichoic acid (n=45), linked, glucose substituted + 0.0079397 Reduced glutathione + 0.042403 GTP + 41.257 H+ + 0.081948 L-histidine + 0.0018061 Isoheptadecanoyllipoteichoic acid (n=24), linked, unsubstituted + 0.0018061 Isoheptadecanoyllipoteichoic acid (n=24), linked, N-acetyl-D-glucosamine + 0.0018061 Isoheptadecanoyllipoteichoic acid (n=24), linked, D-alanine substituted + 0.0018061 Isoheptadecanoyllipoteichoic acid (n=24), linked, glucose substituted + 0.27043 L-isoleucine + 0.0079397 potassium + 0.34746 L-leucine + 0.3237 L-lysine + 0.1135 L-methionine + 0.0079397 magnesium + 0.0079397 Mn2+ + 0.0079397 Menaquinone 8 + 0.0079397 NAD+ + 0.0079397 NADP+ + 0.0085871 phosphatidylethanolamine (dioctadecanoyl, n-C18:0) + 0.0085871 Phosphatidylethanolamine (14-methyl-hexadecanoyl, anteiso-C17) + 0.0085871 Phosphatidylethanolamine (15-methyl-hexadecanoyl, iso-C17) + 0.0085871 Phosphatidylglycerol (dioctadecanoyl, n-C18:0) + 0.0085871 Phosphatidylglycerol (14-methyl-hexadecanoyl, anteiso-C17) + 0.0085871 Phosphatidylglycerol (15-methyl-hexadecanoyl, iso-C17) + 0.17619 L-phenylalanine + 0.0079397 Protoheme + 0.16103 L-proline + Protein biosynthesis + 0.0079397 Putrescine + 0.0079397 Pyridoxal 5-phosphate + 0.0079397 Ubiquinone-8 + 0.0079397 Riboflavin + RNA transcription + 0.21675 L-serine + 0.0079397 Siroheme + 0.0079397 sulfate + 0.0079397 Spermidine + 0.0018061 Stearoyllipoteichoic acid (n=24), linked, unsubstituted + 0.0018061 Stearoyllipoteichoic acid (n=24), linked, N-acetyl-D-glucosamine + 0.0018061 Stearoyllipoteichoic acid (n=24), linked, D-alanine substituted + 0.0018061 Stearoyllipoteichoic acid (n=24), linked, glucose substituted + 0.0018061 minor teichoic acid (acetylgalactosamine glucose phosphate, n=30) + 0.0079397 5,6,7,8-Tetrahydrofolate + 0.0079397 Thiamine diphosphate + 0.18684 L-threonine + 0.054496 L-tryptophan + 0.11104 L-tyrosine + 0.0018061 Undecaprenyl diphosphate + 0.028225 UTP + 0.30772 L-valine + 0.0079397 Zinc -> 0.0072242 Peptidoglycan polymer (n-1 subunits) + 41.257 ADP + 0.0079397 apoprotein + Produced biomass + 0.0079397 Cobinamide + 0.0079397 5,6-Dimethylbenzimidazole + 45.354 H2O + 41.2491 phosphate + 0.1849 Diphosphate  (cytosol)

10. NADH dehydrogenase (demethylmenaquinone-8 & 0 protons) (NADH9), EC 1.6.5.3
   2-Demethylmenaquinone 8 + H+ + NADH -> 2-Demethylmenaquinol 8 + NAD+  (cytosol)
   Genes: SOE_RS13220 or SOE_RS20195
   MetaNetX MNXR26765

11. Trimethylamine N-oxide reductase (demethylmenaquinol 8) (TMAOR2), EC 1.6.6.9
   2-Demethylmenaquinol 8 + H+ + Trimethylamine N-oxide -> 2-Demethylmenaquinone 8 + H2O + trimethylamine  (cytosol)
   MetaNetX MNXR26771